finalNodulatedPlant_amide (diCenzo-Lab/011_2023_Soybean_FBA): Transport (part 1 of 4)
Organism: an organism or community that the file does not name
654 reactions and 28 genes.
The model file names no subsystems; reactions are grouped by the subsystem or pathway that their identifiers have in BiGG, VMH, KEGG or MetaCyc, so a group may be only a fragment of its pathway.

- Leave_2-KETOGLUTARATE [mitochondrion] + Leave_2K-ADIPATE [cytosol] <=> Leave_2-KETOGLUTARATE [cytosol] + Leave_2K-ADIPATE [mitochondrion]. Leave R 2KG-2K-ADIPATE mc, no gene assigned.
- Leave_2-KETOGLUTARATE [mitochondrion] + Leave_MAL [cytosol] <=> Leave_2-KETOGLUTARATE [cytosol] + Leave_MAL [mitochondrion]. Leave R 2KG MAL mc, no gene assigned.
- Leave_2-KETOGLUTARATE [compartment p] + Leave_MAL [cytosol] <=> Leave_2-KETOGLUTARATE [cytosol] + Leave_MAL [compartment p]. Leave R 2KG MAL pc, no gene assigned.
- Leave_2-KETOGLUTARATE [mitochondrion] + Leave_SUC [cytosol] <=> Leave_2-KETOGLUTARATE [cytosol] + Leave_SUC [mitochondrion]. Leave R 2KG SUC mc, no gene assigned.
- Leave OXALACETIC ACID [mitochondrion] + Leave_SUC [cytosol] <=> Leave OXALACETIC ACID [cytosol] + Leave_SUC [mitochondrion]. Leave R OAA SUC mc, no gene assigned.
- Leave_Pi [cytosol] + Leave_SUC [mitochondrion] <=> Leave_Pi [mitochondrion] + Leave_SUC [cytosol]. Leave R SUC Pi mc, no gene assigned.
- 0.25 Leave_ATP [cytosol] + Leave_Pi [mitochondrion] => 0.25 Leave_ADP [cytosol] + 0.25 Leave_PROTON [cytosol] + 1.25 Leave_Pi [cytosol]. Leave R Pi H+ mc, no gene assigned.
- Leave_CIS-ACONITATE [cytosol] + Leave_MAL [mitochondrion] + Leave_PROTON [cytosol] <=> Leave_CIS-ACONITATE [mitochondrion] + Leave_MAL [cytosol] + Leave_PROTON [mitochondrion]. Leave R MAL ACONITATE mc, no gene assigned.
- Leave_MAL [mitochondrion] + Leave_PROTON [cytosol] + Leave_THREO-DS-ISO-CITRATE [cytosol] <=> Leave_MAL [cytosol] + Leave_PROTON [mitochondrion] + Leave_THREO-DS-ISO-CITRATE [mitochondrion]. Leave R MAL ISOCITRATE mc, no gene assigned.
- Leave_CIS-ACONITATE [cytosol] + Leave OXALACETIC ACID [mitochondrion] + Leave_PROTON [cytosol] <=> Leave_CIS-ACONITATE [mitochondrion] + Leave OXALACETIC ACID [cytosol] + Leave_PROTON [mitochondrion]. Leave R OAA ACONITATE mc, no gene assigned.
- Leave_CIT [cytosol] + Leave OXALACETIC ACID [mitochondrion] + Leave_PROTON [cytosol] <=> Leave_CIT [mitochondrion] + Leave OXALACETIC ACID [cytosol] + Leave_PROTON [mitochondrion]. Leave R OAA CIT mc, no gene assigned.
- 0.25 Leave_ATP [cytosol] + Leave_PROTON [mitochondrion] => 0.25 Leave_ADP [cytosol] + 1.25 Leave_PROTON [cytosol] + 0.25 Leave_Pi [cytosol]. Leave R PROTON mc, no gene assigned.
- Leave_PROTON [compartment p] + Leave_Pi [compartment p] <=> Leave_PROTON [cytosol] + Leave_Pi [cytosol]. Leave R Pi H+ pc, no gene assigned.
- 0.25 Leave_ATP [cytosol] + 0.75 Leave_PROTON [cytosol] => 0.25 Leave_ADP [cytosol] + Leave_PROTON [mitochondrion] + 0.25 Leave_Pi [cytosol]. Leave R PROTON cm, no gene assigned.
- Leave_ADP [cytosol] + Leave_ATP [compartment p] + Leave_Pi [cytosol] <=> Leave_ADP [compartment p] + Leave_ATP [cytosol] + Leave_Pi [compartment p]. Leave R ATP ADP Pi pc, no gene assigned.
- Leave_AMP [compartment x] + Leave_ATP [cytosol] <=> Leave_AMP [cytosol] + Leave_ATP [compartment x]. Leave R AMP ATP xc, no gene assigned.
- Leave_AMP [cytosol] + Leave_ATP [mitochondrion] <=> Leave_AMP [mitochondrion] + Leave_ATP [cytosol]. Leave R ATP AMP mc, no gene assigned.
- Leave ARACHIDIC ACID [cytosol] + Leave_ATP [cytosol] + Leave_WATER [cytosol] => Leave_ADP [cytosol] + Leave ARACHIDIC ACID [compartment x] + Leave_PROTON [cytosol] + Leave_Pi [cytosol]. Leave R ARACHIDIC ACID xc, no gene assigned.
- 0.25 Leave_ATP [cytosol] + 0.75 Leave_PROTON [cytosol] => 0.25 Leave_ADP [cytosol] + Leave_PROTON [compartment p] + 0.25 Leave_Pi [cytosol]. Leave R PROTON cp, no gene assigned.
- 0.25 Leave_ATP [cytosol] + Leave_PROTON [compartment p] => 0.25 Leave_ADP [cytosol] + 1.25 Leave_PROTON [cytosol] + 0.25 Leave_Pi [cytosol]. Leave R PROTON pc, no gene assigned.
- 0.25 Leave_ATP [cytosol] + 0.75 Leave_PROTON [cytosol] => 0.25 Leave_ADP [cytosol] + Leave_PROTON [compartment x] + 0.25 Leave_Pi [cytosol]. Leave R PROTON cx, no gene assigned.
- 0.25 Leave_ATP [cytosol] + Leave_PROTON [compartment x] => 0.25 Leave_ADP [cytosol] + 1.25 Leave_PROTON [cytosol] + 0.25 Leave_Pi [cytosol]. Leave R PROTON xc, no gene assigned.
- Leave_ADP [cytosol] + Leave_ATP [compartment x] <=> Leave_ADP [compartment x] + Leave_ATP [cytosol]. Leave R ATP ADP xc, no gene assigned.
- 2 Leave_ATP [cytosol] + Leave_PALMITATE [cytosol] + 2 Leave_WATER [cytosol] => 2 Leave_ADP [cytosol] + Leave_PALMITATE [compartment x] + 2 Leave_PROTON [cytosol] + 2 Leave_Pi [cytosol]. Leave R PALMITATE rev xc, no gene assigned.
- Leave_DIHYDROXY-ACETONE-PHOSPHATE [compartment p] + Leave_Pi [cytosol] <=> Leave_DIHYDROXY-ACETONE-PHOSPHATE [cytosol] + Leave_Pi [compartment p]. Leave R DHAP Pi pc, no gene assigned.
- Leave_PHOSPHO-ENOL-PYRUVATE [compartment p] + Leave_Pi [cytosol] <=> Leave_PHOSPHO-ENOL-PYRUVATE [cytosol] + Leave_Pi [compartment p]. Leave R PEP Pi pc, no gene assigned.
- Leave_Pi [cytosol] + Leave_XYLULOSE-5-PHOSPHATE [compartment p] <=> Leave_Pi [compartment p] + Leave_XYLULOSE-5-PHOSPHATE [cytosol]. Leave R X5P Pi pc, no gene assigned.
- 0.25 Leave_ATP [cytosol] + 0.75 Leave_Pi [cytosol] => 0.25 Leave_ADP [cytosol] + 0.25 Leave_PROTON [cytosol] + Leave_Pi [mitochondrion]. Leave R Pi H+ cm, no gene assigned.
- 0.25 Leave_ATP [cytosol] + 0.75 Leave_Pi [cytosol] => 0.25 Leave_ADP [cytosol] + 0.25 Leave_PROTON [cytosol] + Leave_Pi [compartment x]. Leave R Pi cx, no gene assigned.
- 0.25 Leave_ATP [cytosol] + Leave_Pi [compartment x] => 0.25 Leave_ADP [cytosol] + 0.25 Leave_PROTON [cytosol] + 1.25 Leave_Pi [cytosol]. Leave R Pi xc, no gene assigned.
- Leave_10-FORMYL-THF [cytosol] + 0.25 Leave_ATP [cytosol] => Leave_10-FORMYL-THF [compartment p] + 0.25 Leave_ADP [cytosol] + 0.25 Leave_PROTON [cytosol] + 0.25 Leave_Pi [cytosol]. Leave R 10-FORMYL-THF cp, no gene assigned.
- Leave_10-FORMYL-THF [compartment p] + 0.25 Leave_ATP [cytosol] => Leave_10-FORMYL-THF [cytosol] + 0.25 Leave_ADP [cytosol] + 0.25 Leave_PROTON [cytosol] + 0.25 Leave_Pi [cytosol]. Leave R 10-FORMYL-THF pc, no gene assigned.
- Leave_3-KETOBUTYRATE [cytosol] + 0.25 Leave_ATP [cytosol] => Leave_3-KETOBUTYRATE [mitochondrion] + 0.25 Leave_ADP [cytosol] + 0.25 Leave_PROTON [cytosol] + 0.25 Leave_Pi [cytosol]. Leave R 2KETOBUTYRYL-TRANS cm, no gene assigned.
- Leave_3-KETOBUTYRATE [mitochondrion] + 0.25 Leave_ATP [cytosol] => Leave_3-KETOBUTYRATE [cytosol] + 0.25 Leave_ADP [cytosol] + 0.25 Leave_PROTON [cytosol] + 0.25 Leave_Pi [cytosol]. Leave R 2KETOBUTYRYL-TRANS mc, no gene assigned.
- Leave_2-OXOBUTANOATE [cytosol] + 0.25 Leave_ATP [cytosol] => Leave_2-OXOBUTANOATE [compartment p] + 0.25 Leave_ADP [cytosol] + 0.25 Leave_PROTON [cytosol] + 0.25 Leave_Pi [cytosol]. Leave R 2OXOBUT-TRANS cp, no gene assigned.
- Leave_2-OXOBUTANOATE [compartment p] + 0.25 Leave_ATP [cytosol] => Leave_2-OXOBUTANOATE [cytosol] + 0.25 Leave_ADP [cytosol] + 0.25 Leave_PROTON [cytosol] + 0.25 Leave_Pi [cytosol]. Leave R 2OXOBUT-TRANS pc, no gene assigned.
- Leave_4-AMINO-BUTYRATE [cytosol] + 0.25 Leave_ATP [cytosol] => Leave_4-AMINO-BUTYRATE [mitochondrion] + 0.25 Leave_ADP [cytosol] + 0.25 Leave_PROTON [cytosol] + 0.25 Leave_Pi [cytosol]. Leave R 4-AMINO-BUTYRATE cm, no gene assigned.
- Leave_4-AMINO-BUTYRATE [mitochondrion] + 0.25 Leave_ATP [cytosol] => Leave_4-AMINO-BUTYRATE [cytosol] + 0.25 Leave_ADP [cytosol] + 0.25 Leave_PROTON [cytosol] + 0.25 Leave_Pi [cytosol]. Leave R 4-AMINO-BUTYRATE mc, no gene assigned.
- Leave_5-METHYL-THF [cytosol] + 0.25 Leave_ATP [cytosol] => Leave_5-METHYL-THF [compartment p] + 0.25 Leave_ADP [cytosol] + 0.25 Leave_PROTON [cytosol] + 0.25 Leave_Pi [cytosol]. Leave R 5-METHYL-THF cp, no gene assigned.
- Leave_5-METHYL-THF [compartment p] + 0.25 Leave_ATP [cytosol] => Leave_5-METHYL-THF [cytosol] + 0.25 Leave_ADP [cytosol] + 0.25 Leave_PROTON [cytosol] + 0.25 Leave_Pi [cytosol]. Leave R 5-METHYL-THF pc, no gene assigned.
- Leave_ACETALD [cytosol] + 0.25 Leave_ATP [cytosol] => Leave_ACETALD [mitochondrion] + 0.25 Leave_ADP [cytosol] + 0.25 Leave_PROTON [cytosol] + 0.25 Leave_Pi [cytosol]. Leave R ACETALD cm, no gene assigned.
- Leave_ACETALD [mitochondrion] + 0.25 Leave_ATP [cytosol] => Leave_ACETALD [cytosol] + 0.25 Leave_ADP [cytosol] + 0.25 Leave_PROTON [cytosol] + 0.25 Leave_Pi [cytosol]. Leave R ACETALD mc, no gene assigned.
- Leave_ACET [cytosol] + 0.25 Leave_ATP [cytosol] => Leave_ACET [mitochondrion] + 0.25 Leave_ADP [cytosol] + 0.25 Leave_PROTON [cytosol] + 0.25 Leave_Pi [cytosol]. Leave R ACET cm, no gene assigned.
- Leave_ACET [mitochondrion] + 0.25 Leave_ATP [cytosol] => Leave_ACET [cytosol] + 0.25 Leave_ADP [cytosol] + 0.25 Leave_PROTON [cytosol] + 0.25 Leave_Pi [cytosol]. Leave R ACET mc, no gene assigned.
- Leave_ACET [cytosol] + 0.25 Leave_ATP [cytosol] => Leave_ACET [compartment p] + 0.25 Leave_ADP [cytosol] + 0.25 Leave_PROTON [cytosol] + 0.25 Leave_Pi [cytosol]. Leave R ACET cp, no gene assigned.
- Leave_ACET [compartment p] + 0.25 Leave_ATP [cytosol] => Leave_ACET [cytosol] + 0.25 Leave_ADP [cytosol] + 0.25 Leave_PROTON [cytosol] + 0.25 Leave_Pi [cytosol]. Leave R ACET pc, no gene assigned.
- Leave_AMP [cytosol] + 0.25 Leave_ATP [cytosol] => 0.25 Leave_ADP [cytosol] + Leave_AMP [compartment p] + 0.25 Leave_PROTON [cytosol] + 0.25 Leave_Pi [cytosol]. Leave R AMP cp, no gene assigned.
- Leave_AMP [compartment p] + 0.25 Leave_ATP [cytosol] => 0.25 Leave_ADP [cytosol] + Leave_AMP [cytosol] + 0.25 Leave_PROTON [cytosol] + 0.25 Leave_Pi [cytosol]. Leave R AMP pc, no gene assigned.
- Leave_ARG [cytosol] + 0.25 Leave_ATP [cytosol] => 0.25 Leave_ADP [cytosol] + Leave_ARG [mitochondrion] + 0.25 Leave_PROTON [cytosol] + 0.25 Leave_Pi [cytosol]. Leave R ARG cm, no gene assigned.
- Leave_ARG [mitochondrion] + Leave_L-ORNITHINE [cytosol] <=> Leave_ARG [cytosol] + Leave_L-ORNITHINE [mitochondrion]. Leave R ARG ORNITHINE mc, no gene assigned.
- Leave_ARG [mitochondrion] + 0.25 Leave_ATP [cytosol] => 0.25 Leave_ADP [cytosol] + Leave_ARG [cytosol] + 0.25 Leave_PROTON [cytosol] + 0.25 Leave_Pi [cytosol]. Leave R ARG mc, no gene assigned.
- 0.25 Leave_ATP [cytosol] + Leave LINOLENIC ACID [cytosol] => 0.25 Leave_ADP [cytosol] + Leave LINOLENIC ACID [compartment p] + 0.25 Leave_PROTON [mitochondrion] + 0.25 Leave_Pi [mitochondrion]. Leave R Alpha-Linolenate cp, no gene assigned.
- 0.25 Leave_ATP [cytosol] + Leave LINOLENIC ACID [compartment p] => 0.25 Leave_ADP [cytosol] + 0.25 Leave_PROTON [mitochondrion] + 0.25 Leave_Pi [mitochondrion] + Leave LINOLENIC ACID [cytosol]. Leave R Alpha-Linolenate pc, no gene assigned.
- 0.25 Leave_ATP [cytosol] + Leave_CPD-4211 [cytosol] => 0.25 Leave_ADP [cytosol] + Leave_CPD-4211 [compartment x] + 0.25 Leave_PROTON [cytosol] + 0.25 Leave_Pi [cytosol]. Leave R CPD-4211 cx, no gene assigned.
- 0.25 Leave_ATP [cytosol] + Leave_CPD-4211 [compartment x] => 0.25 Leave_ADP [cytosol] + Leave_CPD-4211 [cytosol] + 0.25 Leave_PROTON [cytosol] + 0.25 Leave_Pi [cytosol]. Leave R CPD-4211 xc, no gene assigned.
- 0.25 Leave_ATP [cytosol] + Leave_CPD-499 [cytosol] => 0.25 Leave_ADP [cytosol] + Leave_CPD-499 [compartment x] + 0.25 Leave_PROTON [cytosol] + 0.25 Leave_Pi [cytosol]. Leave R CPD-499 cx, no gene assigned.
- 0.25 Leave_ATP [cytosol] + Leave_CPD-499 [compartment x] => 0.25 Leave_ADP [cytosol] + Leave_CPD-499 [cytosol] + 0.25 Leave_PROTON [cytosol] + 0.25 Leave_Pi [cytosol]. Leave R CPD-499 xc, no gene assigned.
- 0.25 Leave_ATP [cytosol] + Leave_CYS [cytosol] => 0.25 Leave_ADP [cytosol] + Leave_CYS [mitochondrion] + 0.25 Leave_PROTON [cytosol] + 0.25 Leave_Pi [cytosol]. Leave R CYS cm, no gene assigned.
- 0.25 Leave_ATP [cytosol] + Leave_CYS [mitochondrion] => 0.25 Leave_ADP [cytosol] + Leave_CYS [cytosol] + 0.25 Leave_PROTON [cytosol] + 0.25 Leave_Pi [cytosol]. Leave R CYS mc, no gene assigned.
- 0.25 Leave_ATP [cytosol] + Leave_CYS [cytosol] => 0.25 Leave_ADP [cytosol] + Leave_CYS [compartment p] + 0.25 Leave_PROTON [cytosol] + 0.25 Leave_Pi [cytosol]. Leave R CYS cp, no gene assigned.
- 0.25 Leave_ATP [cytosol] + Leave_CYS [compartment p] => 0.25 Leave_ADP [cytosol] + Leave_CYS [cytosol] + 0.25 Leave_PROTON [cytosol] + 0.25 Leave_Pi [cytosol]. Leave R CYS pc, no gene assigned.
- 0.25 Leave_ATP [cytosol] + Leave_DELTA3-ISOPENTENYL-PP [cytosol] => 0.25 Leave_ADP [cytosol] + Leave_DELTA3-ISOPENTENYL-PP [compartment p] + 0.25 Leave_PROTON [cytosol] + 0.25 Leave_Pi [cytosol]. Leave R DELTA3-ISOPENTENYL-PP cp, no gene assigned.
- 0.25 Leave_ATP [cytosol] + Leave_DELTA3-ISOPENTENYL-PP [compartment p] => 0.25 Leave_ADP [cytosol] + Leave_DELTA3-ISOPENTENYL-PP [cytosol] + 0.25 Leave_PROTON [cytosol] + 0.25 Leave_Pi [cytosol]. Leave R DELTA3-ISOPENTENYL-PP pc, no gene assigned.
- 0.25 Leave_ATP [cytosol] + Leave_DELTA3-ISOPENTENYL-PP [cytosol] => 0.25 Leave_ADP [cytosol] + Leave_DELTA3-ISOPENTENYL-PP [compartment x] + 0.25 Leave_PROTON [cytosol] + 0.25 Leave_Pi [cytosol]. Leave R DELTA3-ISOPENTENYL-PP cx, no gene assigned.
- 0.25 Leave_ATP [cytosol] + Leave_DELTA3-ISOPENTENYL-PP [compartment x] => 0.25 Leave_ADP [cytosol] + Leave_DELTA3-ISOPENTENYL-PP [cytosol] + 0.25 Leave_PROTON [cytosol] + 0.25 Leave_Pi [cytosol]. Leave R DELTA3-ISOPENTENYL-PP xc, no gene assigned.
- 0.25 Leave_ATP [cytosol] + Leave_DI-H-OROTATE [cytosol] => 0.25 Leave_ADP [cytosol] + Leave_DI-H-OROTATE [compartment p] + 0.25 Leave_PROTON [cytosol] + 0.25 Leave_Pi [cytosol]. Leave R DI-H-OROTATE cp, no gene assigned.
- 0.25 Leave_ATP [cytosol] + Leave_DI-H-OROTATE [compartment p] => 0.25 Leave_ADP [cytosol] + Leave_DI-H-OROTATE [cytosol] + 0.25 Leave_PROTON [cytosol] + 0.25 Leave_Pi [cytosol]. Leave R DI-H-OROTATE pc, no gene assigned.
- 0.25 Leave_ATP [cytosol] + Leave_DUMP [cytosol] => 0.25 Leave_ADP [cytosol] + Leave_DUMP [mitochondrion] + 0.25 Leave_PROTON [cytosol] + 0.25 Leave_Pi [cytosol]. Leave R DUMP cm, no gene assigned.
- 0.25 Leave_ATP [cytosol] + Leave_DUMP [mitochondrion] => 0.25 Leave_ADP [cytosol] + Leave_DUMP [cytosol] + 0.25 Leave_PROTON [cytosol] + 0.25 Leave_Pi [cytosol]. Leave R DUMP mc, no gene assigned.
- 0.25 Leave_ATP [cytosol] + Leave_FORMATE [cytosol] => 0.25 Leave_ADP [cytosol] + Leave_FORMATE [compartment p] + 0.25 Leave_PROTON [cytosol] + 0.25 Leave_Pi [cytosol]. Leave R FORMATE cp, no gene assigned.
- 0.25 Leave_ATP [cytosol] + Leave_FORMATE [compartment p] => 0.25 Leave_ADP [cytosol] + Leave_FORMATE [cytosol] + 0.25 Leave_PROTON [cytosol] + 0.25 Leave_Pi [cytosol]. Leave R FORMATE pc, no gene assigned.
- 0.25 Leave_ATP [cytosol] + Leave_FUM [cytosol] => 0.25 Leave_ADP [cytosol] + Leave_FUM [compartment p] + 0.25 Leave_PROTON [cytosol] + 0.25 Leave_Pi [cytosol]. Leave R FUM cp, no gene assigned.
- 0.25 Leave_ATP [cytosol] + Leave_FUM [compartment p] => 0.25 Leave_ADP [cytosol] + Leave_FUM [cytosol] + 0.25 Leave_PROTON [cytosol] + 0.25 Leave_Pi [cytosol]. Leave R FUM pc, no gene assigned.
- 0.25 Leave_ATP [cytosol] + Leave_GLT [cytosol] => 0.25 Leave_ADP [cytosol] + Leave_GLT [compartment x] + 0.25 Leave_PROTON [cytosol] + 0.25 Leave_Pi [cytosol]. Leave R GLT cx, no gene assigned.
- 0.25 Leave_ATP [cytosol] + Leave_GLT [compartment x] => 0.25 Leave_ADP [cytosol] + Leave_GLT [cytosol] + 0.25 Leave_PROTON [cytosol] + 0.25 Leave_Pi [cytosol]. Leave R GLT xc, no gene assigned.
- Leave_GLN [mitochondrion] + Leave_GLT [cytosol] <=> Leave_GLN [cytosol] + Leave_GLT [mitochondrion]. Leave R GLN GLU mc, no gene assigned.
- Leave_GLN [compartment p] + Leave_GLT [cytosol] <=> Leave_GLN [cytosol] + Leave_GLT [compartment p]. Leave R GLN GLU pc, no gene assigned.
- Leave_GLT [compartment p] + Leave_MAL [cytosol] <=> Leave_GLT [cytosol] + Leave_MAL [compartment p]. Leave R GLT MAL pc, no gene assigned.
- Leave_GLT [cytosol] + Leave_PRO [mitochondrion] <=> Leave_GLT [mitochondrion] + Leave_PRO [cytosol]. Leave R PRO GLU mc, no gene assigned.
- 0.25 Leave_ATP [cytosol] + Leave_PRO [cytosol] => 0.25 Leave_ADP [cytosol] + 0.25 Leave_PROTON [cytosol] + Leave_PRO [mitochondrion] + 0.25 Leave_Pi [cytosol]. Leave R PRO cm, no gene assigned.
- 0.25 Leave_ATP [cytosol] + Leave_PRO [mitochondrion] => 0.25 Leave_ADP [cytosol] + 0.25 Leave_PROTON [cytosol] + Leave_PRO [cytosol] + 0.25 Leave_Pi [cytosol]. Leave R PRO mc, no gene assigned.
- 0.25 Leave_ATP [cytosol] + Leave_PRO [cytosol] => 0.25 Leave_ADP [cytosol] + 0.25 Leave_PROTON [cytosol] + Leave_PRO [compartment p] + 0.25 Leave_Pi [cytosol]. Leave R PRO cp, no gene assigned.
- 0.25 Leave_ATP [cytosol] + Leave_PRO [compartment p] => 0.25 Leave_ADP [cytosol] + 0.25 Leave_PROTON [cytosol] + Leave_PRO [cytosol] + 0.25 Leave_Pi [cytosol]. Leave R PRO pc, no gene assigned.
- 0.25 Leave_ATP [cytosol] + Leave_GLYCERATE [cytosol] => 0.25 Leave_ADP [cytosol] + Leave_GLYCERATE [compartment p] + 0.25 Leave_PROTON [cytosol] + 0.25 Leave_Pi [cytosol]. Leave R GLYCERATE cp, no gene assigned.
- 0.25 Leave_ATP [cytosol] + Leave_GLYCERATE [compartment p] => 0.25 Leave_ADP [cytosol] + Leave_GLYCERATE [cytosol] + 0.25 Leave_PROTON [cytosol] + 0.25 Leave_Pi [cytosol]. Leave R GLYCERATE pc, no gene assigned.
- 0.25 Leave_ATP [cytosol] + Leave_GLYCERATE [cytosol] => 0.25 Leave_ADP [cytosol] + Leave_GLYCERATE [compartment x] + 0.25 Leave_PROTON [cytosol] + 0.25 Leave_Pi [cytosol]. Leave R Glycerate cx, no gene assigned.
- 0.25 Leave_ATP [cytosol] + Leave_GLYCERATE [compartment x] => 0.25 Leave_ADP [cytosol] + Leave_GLYCERATE [cytosol] + 0.25 Leave_PROTON [cytosol] + 0.25 Leave_Pi [cytosol]. Leave R Glycerate xc, no gene assigned.
- 0.25 Leave_ATP [cytosol] + Leave_GLYOX [cytosol] => 0.25 Leave_ADP [cytosol] + Leave_GLYOX [compartment p] + 0.25 Leave_PROTON [cytosol] + 0.25 Leave_Pi [cytosol]. Leave R GLYOX cp, no gene assigned.
- 0.25 Leave_ATP [cytosol] + Leave_GLYOX [compartment p] => 0.25 Leave_ADP [cytosol] + Leave_GLYOX [cytosol] + 0.25 Leave_PROTON [cytosol] + 0.25 Leave_Pi [cytosol]. Leave R GLYOX pc, no gene assigned.
- 0.25 Leave_ATP [cytosol] + Leave_GLYOX [cytosol] => 0.25 Leave_ADP [cytosol] + Leave_GLYOX [compartment x] + 0.25 Leave_PROTON [cytosol] + 0.25 Leave_Pi [cytosol]. Leave R GLYOX cx, no gene assigned.
- 0.25 Leave_ATP [cytosol] + Leave_GLYOX [compartment x] => 0.25 Leave_ADP [cytosol] + Leave_GLYOX [cytosol] + 0.25 Leave_PROTON [cytosol] + 0.25 Leave_Pi [cytosol]. Leave R GLYOX xc, no gene assigned.
- Leave_MAL [cytosol] + Leave OXALACETIC ACID [mitochondrion] <=> Leave_MAL [mitochondrion] + Leave OXALACETIC ACID [cytosol]. Leave R OAA MAL mc, no gene assigned.
- 0.25 Leave_ATP [cytosol] + Leave OXALACETIC ACID [cytosol] => 0.25 Leave_ADP [cytosol] + Leave OXALACETIC ACID [compartment x] + 0.25 Leave_PROTON [cytosol] + 0.25 Leave_Pi [cytosol]. Leave R OAA cx, no gene assigned.
- 0.25 Leave_ATP [cytosol] + Leave OXALACETIC ACID [compartment x] => 0.25 Leave_ADP [cytosol] + Leave OXALACETIC ACID [cytosol] + 0.25 Leave_PROTON [cytosol] + 0.25 Leave_Pi [cytosol]. Leave R OAA xc, no gene assigned.
- 0.25 Leave_ATP [cytosol] + Leave_MAL [cytosol] => 0.25 Leave_ADP [cytosol] + Leave_MAL [compartment x] + 0.25 Leave_PROTON [cytosol] + 0.25 Leave_Pi [cytosol]. Leave R MAL cx, no gene assigned.
- 0.25 Leave_ATP [cytosol] + Leave_MAL [compartment x] => 0.25 Leave_ADP [cytosol] + Leave_MAL [cytosol] + 0.25 Leave_PROTON [cytosol] + 0.25 Leave_Pi [cytosol]. Leave R MAL xc, no gene assigned.
- Leave_ASCORBATE [mitochondrion] + Leave_CPD-330 [cytosol] <=> Leave_ASCORBATE [cytosol] + Leave_CPD-330 [mitochondrion]. Leave R ASCORBATE CPD-330 mc, no gene assigned.
- Leave_CARBON-DIOXIDE [mitochondrion] <=> Leave_CARBON-DIOXIDE [cytosol]. Leave R CO2 mc, no gene assigned.
- Leave_CARBON-DIOXIDE [compartment p] <=> Leave_CARBON-DIOXIDE [cytosol]. Leave R CO2 pc, no gene assigned.
- Leave_CARBON-DIOXIDE [compartment x] <=> Leave_CARBON-DIOXIDE [cytosol]. Leave R CO2 xc, no gene assigned.
- Leave_G3P [cytosol] + Leave_GAP [compartment p] <=> Leave_G3P [compartment p] + Leave_GAP [cytosol]. Leave R GAP 3PGA pc, no gene assigned.
- Leave_CO-A [cytosol] + Leave_GLUTACONYL-COA [mitochondrion] <=> Leave_CO-A [mitochondrion] + Leave_GLUTACONYL-COA [cytosol]. Leave R GLUTACONYL-COA CO-A mc, no gene assigned.
- Leave_CO-A [cytosol] + Leave_GLUTACONYL-COA [compartment x] <=> Leave_CO-A [compartment x] + Leave_GLUTACONYL-COA [cytosol]. Leave R GLUTACONYL-COA CO-A xc, no gene assigned.
- Leave_WATER [compartment p] <=> Leave_WATER [cytosol]. Leave R H2O pc, no gene assigned.
- Leave_WATER [compartment x] <=> Leave_WATER [cytosol]. Leave R H2O xc, no gene assigned.
- Leave_OXYGEN-MOLECULE [mitochondrion] <=> Leave_OXYGEN-MOLECULE [cytosol]. Leave R O2 mc, no gene assigned.
- Leave_OXYGEN-MOLECULE [compartment p] <=> Leave_OXYGEN-MOLECULE [cytosol]. Leave R O2 pc, no gene assigned.
- Leave_OXYGEN-MOLECULE [compartment x] <=> Leave_OXYGEN-MOLECULE [cytosol]. Leave R O2 xc, no gene assigned.
- Leave_ADENOSYL-HOMO-CYS [cytosol] + Leave_S-ADENOSYLMETHIONINE [compartment p] <=> Leave_ADENOSYL-HOMO-CYS [compartment p] + Leave_S-ADENOSYLMETHIONINE [cytosol]. Leave R SAM SHAC pc, no gene assigned.
- Leave_Ubiquinols [cytosol] + Leave_Ubiquinones [mitochondrion] <=> Leave_Ubiquinols [mitochondrion] + Leave_Ubiquinones [cytosol]. Leave R UBIQUINONE UBIQUINOL mc, no gene assigned.
- Root_2-KETOGLUTARATE [mitochondrion] + Root_2K-ADIPATE [cytosol] <=> Root_2-KETOGLUTARATE [cytosol] + Root_2K-ADIPATE [mitochondrion]. Root R 2KG-2K-ADIPATE mc, no gene assigned.
- Root_2-KETOGLUTARATE [mitochondrion] + Root_CIT [cytosol] + Root_PROTON [cytosol] <=> Root_2-KETOGLUTARATE [cytosol] + Root_CIT [mitochondrion] + Root_PROTON [mitochondrion]. Root R 2KG CIT mc, no gene assigned.
- Root_CIS-ACONITATE [cytosol] + Root_CIT [mitochondrion] <=> Root_CIS-ACONITATE [mitochondrion] + Root_CIT [cytosol]. Root R CIT ACONITATE mc, no gene assigned.
- Root_CIT [cytosol] + Root_MAL [mitochondrion] + Root_PROTON [cytosol] <=> Root_CIT [mitochondrion] + Root_MAL [cytosol] + Root_PROTON [mitochondrion]. Root R MAL CIT mc, no gene assigned.
- Root_CIT [cytosol] + Root_PROTON [cytosol] + Root_SUC [mitochondrion] <=> Root_CIT [mitochondrion] + Root_PROTON [mitochondrion] + Root_SUC [cytosol]. Root R SUC CIT mc, no gene assigned.
- Root_CIS-ACONITATE [cytosol] + Root OXALACETIC ACID [mitochondrion] + Root_PROTON [cytosol] <=> Root_CIS-ACONITATE [mitochondrion] + Root OXALACETIC ACID [cytosol] + Root_PROTON [mitochondrion]. Root R OAA ACONITATE mc, no gene assigned.
- 0.25 Root_ATP [cytosol] + Root_PROTON [mitochondrion] => 0.25 Root_ADP [cytosol] + 1.25 Root_PROTON [cytosol] + 0.25 Root_Pi [cytosol]. Root R PROTON mc, no gene assigned.
- Root_PROTON [compartment p] + Root_Pi [compartment p] <=> Root_PROTON [cytosol] + Root_Pi [cytosol]. Root R Pi H+ pc, no gene assigned.
- 0.25 Root_ATP [cytosol] + 0.75 Root_PROTON [cytosol] => 0.25 Root_ADP [cytosol] + Root_PROTON [mitochondrion] + 0.25 Root_Pi [cytosol]. Root R PROTON cm, no gene assigned.
- Root_ADP [cytosol] + Root_ATP [compartment p] + Root_Pi [cytosol] <=> Root_ADP [compartment p] + Root_ATP [cytosol] + Root_Pi [compartment p]. Root R ATP ADP Pi pc, no gene assigned.
- Root_AMP [compartment x] + Root_ATP [cytosol] <=> Root_AMP [cytosol] + Root_ATP [compartment x]. Root R AMP ATP xc, no gene assigned.
- Root_AMP [cytosol] + Root_ATP [mitochondrion] <=> Root_AMP [mitochondrion] + Root_ATP [cytosol]. Root R ATP AMP mc, no gene assigned.
- Root_ADP [cytosol] + Root_ATP [mitochondrion] <=> Root_ADP [mitochondrion] + Root_ATP [cytosol]. Root R ATP ADP mc, no gene assigned.
- Root_ADP [cytosol] + Root_ATP [compartment x] <=> Root_ADP [compartment x] + Root_ATP [cytosol]. Root R ATP ADP xc, no gene assigned.
- Root_10-FORMYL-THF [cytosol] + 0.25 Root_ATP [cytosol] => Root_10-FORMYL-THF [compartment p] + 0.25 Root_ADP [cytosol] + 0.25 Root_PROTON [cytosol] + 0.25 Root_Pi [cytosol]. Root R 10-FORMYL-THF cp, no gene assigned.
- 0.25 Root_ATP [cytosol] + 0.75 Root_PROTON [cytosol] => 0.25 Root_ADP [cytosol] + Root_PROTON [compartment p] + 0.25 Root_Pi [cytosol]. Root R PROTON cp, no gene assigned.
- Root_Butanoyl-ACPs [compartment p] + Root_MALONYL-ACP [compartment p] + Root_PROTON [compartment p] => Root_3-oxo-hexanoyl-ACPs [compartment p] + Root_ACP [cytosol] + Root_CARBON-DIOXIDE [compartment p]. Root R RXN-9516 p, encoded by Root_GN7V-56671 or Root_GN7V-63542 or Root_GN7V-67204.
- Root_ACP [cytosol] + Root_MALONYL-COA [compartment p] => Root_CO-A [compartment p] + Root_MALONYL-ACP [compartment p]. Root R MALONYL-COA-ACP-TRANSACYL-RXN p, encoded by Root_GN7V-66194 or Root_GN7V-52895 or Root_GN7V-62419.
- Root_Hexanoyl-ACPs [compartment p] + Root_MALONYL-ACP [compartment p] + Root_PROTON [compartment p] => Root_3-Oxo-octanoyl-ACPs [compartment p] + Root_ACP [cytosol] + Root_CARBON-DIOXIDE [compartment p]. Root R RXN-9523 p, encoded by Root_GN7V-56671 or Root_GN7V-63542 or Root_GN7V-67204.
- Root_CARBON-DIOXIDE [compartment p] <=> Root_CARBON-DIOXIDE [cytosol]. Root R CO2 pc, no gene assigned.
- Root_CARBON-DIOXIDE [mitochondrion] <=> Root_CARBON-DIOXIDE [cytosol]. Root R CO2 mc, no gene assigned.
- Root_CARBON-DIOXIDE [compartment x] <=> Root_CARBON-DIOXIDE [cytosol]. Root R CO2 xc, no gene assigned.
- Root_MALONYL-ACP [compartment p] + Root_Octanoyl-ACPs [compartment p] + Root_PROTON [compartment p] => Root_3-oxo-decanoyl-ACPs [compartment p] + Root_ACP [cytosol] + Root_CARBON-DIOXIDE [compartment p]. Root R RXN-9527 p, encoded by Root_GN7V-56671 or Root_GN7V-63542 or Root_GN7V-67204.
- Root_Decanoyl-ACPs [compartment p] + Root_MALONYL-ACP [compartment p] + Root_PROTON [compartment p] => Root_3-oxo-dodecanoyl-ACPs [compartment p] + Root_ACP [cytosol] + Root_CARBON-DIOXIDE [compartment p]. Root R RXN-9531 p, encoded by Root_GN7V-56671 or Root_GN7V-63542 or Root_GN7V-67204.
- Root_Dodecanoyl-ACPs [compartment p] + Root_MALONYL-ACP [compartment p] + Root_PROTON [compartment p] => Root_3-oxo-myristoyl-ACPs [compartment p] + Root_ACP [cytosol] + Root_CARBON-DIOXIDE [compartment p]. Root R RXN-9535 p, encoded by Root_GN7V-56671 or Root_GN7V-63542 or Root_GN7V-67204.
- Root_MALONYL-ACP [compartment p] + Root_Myristoyl-ACPs [compartment p] + Root_PROTON [compartment p] => Root_3-oxo-palmitoyl-ACPs [compartment p] + Root_ACP [cytosol] + Root_CARBON-DIOXIDE [compartment p]. Root R RXN-9539 p, encoded by Root_GN7V-56671 or Root_GN7V-63542 or Root_GN7V-67204.
- 0.25 Root_ATP [cytosol] + Root_PROTON [compartment p] => 0.25 Root_ADP [cytosol] + 1.25 Root_PROTON [cytosol] + 0.25 Root_Pi [cytosol]. Root R PROTON pc, no gene assigned.
- 0.25 Root_ATP [cytosol] + 0.75 Root_PROTON [cytosol] => 0.25 Root_ADP [cytosol] + Root_PROTON [compartment x] + 0.25 Root_Pi [cytosol]. Root R PROTON cx, no gene assigned.
- 0.25 Root_ATP [cytosol] + Root_PROTON [compartment x] => 0.25 Root_ADP [cytosol] + 1.25 Root_PROTON [cytosol] + 0.25 Root_Pi [cytosol]. Root R PROTON xc, no gene assigned.
- Root_GLC-6-P [compartment p] + Root_Pi [cytosol] <=> Root_GLC-6-P [cytosol] + Root_Pi [compartment p]. Root R G6P Pi pc, no gene assigned.
- Root_GAP [compartment p] + Root_Pi [cytosol] <=> Root_GAP [cytosol] + Root_Pi [compartment p]. Root R GAP Pi pc, no gene assigned.
- Root_PHOSPHO-ENOL-PYRUVATE [compartment p] + Root_Pi [cytosol] <=> Root_PHOSPHO-ENOL-PYRUVATE [cytosol] + Root_Pi [compartment p]. Root R PEP Pi pc, no gene assigned.
- Root_Pi [cytosol] + Root_XYLULOSE-5-PHOSPHATE [compartment p] <=> Root_Pi [compartment p] + Root_XYLULOSE-5-PHOSPHATE [cytosol]. Root R X5P Pi pc, no gene assigned.
- Root_MAL [mitochondrion] + Root_Pi [cytosol] <=> Root_MAL [cytosol] + Root_Pi [mitochondrion]. Root R MAL Pi mc, no gene assigned.
- Root_2-KETOGLUTARATE [compartment p] + Root_MAL [cytosol] <=> Root_2-KETOGLUTARATE [cytosol] + Root_MAL [compartment p]. Root R 2KG MAL pc, no gene assigned.
- Root_2-KETOGLUTARATE [cytosol] + 0.25 Root_ATP [cytosol] => Root_2-KETOGLUTARATE [compartment x] + 0.25 Root_ADP [cytosol] + 0.25 Root_PROTON [cytosol] + 0.25 Root_Pi [cytosol]. Root R 2-KETOGLUTARATE cx, no gene assigned.
- Root_2-KETOGLUTARATE [compartment x] + 0.25 Root_ATP [cytosol] => Root_2-KETOGLUTARATE [cytosol] + 0.25 Root_ADP [cytosol] + 0.25 Root_PROTON [cytosol] + 0.25 Root_Pi [cytosol]. Root R 2-KETOGLUTARATE xc, no gene assigned.
- Root OXALACETIC ACID [mitochondrion] + Root_Pi [cytosol] <=> Root OXALACETIC ACID [cytosol] + Root_Pi [mitochondrion]. Root R OAA Pi mc, no gene assigned.
- Root OXALACETIC ACID [mitochondrion] + Root_SUC [cytosol] <=> Root OXALACETIC ACID [cytosol] + Root_SUC [mitochondrion]. Root R OAA SUC mc, no gene assigned.
- Root_FUM [cytosol] + Root_SUC [mitochondrion] <=> Root_FUM [mitochondrion] + Root_SUC [cytosol]. Root R SUC FUM mc, no gene assigned.
- 0.25 Root_ATP [cytosol] + Root OXALACETIC ACID [cytosol] => 0.25 Root_ADP [cytosol] + Root OXALACETIC ACID [compartment x] + 0.25 Root_PROTON [cytosol] + 0.25 Root_Pi [cytosol]. Root R OAA cx, no gene assigned.
- 0.25 Root_ATP [cytosol] + Root OXALACETIC ACID [compartment x] => 0.25 Root_ADP [cytosol] + Root OXALACETIC ACID [cytosol] + 0.25 Root_PROTON [cytosol] + 0.25 Root_Pi [cytosol]. Root R OAA xc, no gene assigned.
- 0.25 Root_ATP [cytosol] + 0.75 Root_Pi [cytosol] => 0.25 Root_ADP [cytosol] + 0.25 Root_PROTON [cytosol] + Root_Pi [mitochondrion]. Root R Pi H+ cm, no gene assigned.
- 0.25 Root_ATP [cytosol] + Root_Pi [mitochondrion] => 0.25 Root_ADP [cytosol] + 0.25 Root_PROTON [cytosol] + 1.25 Root_Pi [cytosol]. Root R Pi H+ mc, no gene assigned.
- 0.25 Root_ATP [cytosol] + 0.75 Root_Pi [cytosol] => 0.25 Root_ADP [cytosol] + 0.25 Root_PROTON [cytosol] + Root_Pi [compartment x]. Root R Pi cx, no gene assigned.
- 0.25 Root_ATP [cytosol] + Root_Pi [compartment x] => 0.25 Root_ADP [cytosol] + 0.25 Root_PROTON [cytosol] + 1.25 Root_Pi [cytosol]. Root R Pi xc, no gene assigned.
- Root_GLT [compartment p] + Root_MAL [cytosol] <=> Root_GLT [cytosol] + Root_MAL [compartment p]. Root R GLT MAL pc, no gene assigned.
- Root_GLN [mitochondrion] + Root_GLT [cytosol] <=> Root_GLN [cytosol] + Root_GLT [mitochondrion]. Root R GLN GLU mc, no gene assigned.
- Root_GLN [compartment p] + Root_GLT [cytosol] <=> Root_GLN [cytosol] + Root_GLT [compartment p]. Root R GLN GLU pc, no gene assigned.
- Root_GLT [cytosol] + Root_L-ASPARTATE [mitochondrion] <=> Root_GLT [mitochondrion] + Root_L-ASPARTATE [cytosol]. Root R L-ASPARTATE GLU mc, no gene assigned.
- 0.25 Root_ATP [cytosol] + Root_L-ASPARTATE [cytosol] => 0.25 Root_ADP [cytosol] + Root_L-ASPARTATE [compartment p] + 0.25 Root_PROTON [cytosol] + 0.25 Root_Pi [cytosol]. Root R L-ASPARTATE cp, no gene assigned.
- 0.25 Root_ATP [cytosol] + Root_L-ASPARTATE [compartment p] => 0.25 Root_ADP [cytosol] + Root_L-ASPARTATE [cytosol] + 0.25 Root_PROTON [cytosol] + 0.25 Root_Pi [cytosol]. Root R L-ASPARTATE pc, no gene assigned.
- 0.25 Root_ATP [cytosol] + Root_L-ASPARTATE [cytosol] => 0.25 Root_ADP [cytosol] + Root_L-ASPARTATE [compartment x] + 0.25 Root_PROTON [cytosol] + 0.25 Root_Pi [cytosol]. Root R L-ASPARTATE cx, no gene assigned.
- 0.25 Root_ATP [cytosol] + Root_L-ASPARTATE [compartment x] => 0.25 Root_ADP [cytosol] + Root_L-ASPARTATE [cytosol] + 0.25 Root_PROTON [cytosol] + 0.25 Root_Pi [cytosol]. Root R L-ASPARTATE xc, no gene assigned.
- 0.25 Root_ATP [cytosol] + Root_GLT [cytosol] => 0.25 Root_ADP [cytosol] + Root_GLT [compartment x] + 0.25 Root_PROTON [cytosol] + 0.25 Root_Pi [cytosol]. Root R GLT cx, no gene assigned.
- 0.25 Root_ATP [cytosol] + Root_GLT [compartment x] => 0.25 Root_ADP [cytosol] + Root_GLT [cytosol] + 0.25 Root_PROTON [cytosol] + 0.25 Root_Pi [cytosol]. Root R GLT xc, no gene assigned.
- 0.25 Root_ATP [cytosol] + Root_MAL [cytosol] => 0.25 Root_ADP [cytosol] + Root_MAL [compartment x] + 0.25 Root_PROTON [cytosol] + 0.25 Root_Pi [cytosol]. Root R MAL cx, no gene assigned.
- 0.25 Root_ATP [cytosol] + Root_MAL [compartment x] => 0.25 Root_ADP [cytosol] + Root_MAL [cytosol] + 0.25 Root_PROTON [cytosol] + 0.25 Root_Pi [cytosol]. Root R MAL xc, no gene assigned.
- Root_10-FORMYL-THF [compartment p] + 0.25 Root_ATP [cytosol] => Root_10-FORMYL-THF [cytosol] + 0.25 Root_ADP [cytosol] + 0.25 Root_PROTON [cytosol] + 0.25 Root_Pi [cytosol]. Root R 10-FORMYL-THF pc, no gene assigned.
- Root_3-KETOBUTYRATE [cytosol] + 0.25 Root_ATP [cytosol] => Root_3-KETOBUTYRATE [mitochondrion] + 0.25 Root_ADP [cytosol] + 0.25 Root_PROTON [cytosol] + 0.25 Root_Pi [cytosol]. Root R 2KETOBUTYRYL-TRANS cm, no gene assigned.
- Root_3-KETOBUTYRATE [mitochondrion] + 0.25 Root_ATP [cytosol] => Root_3-KETOBUTYRATE [cytosol] + 0.25 Root_ADP [cytosol] + 0.25 Root_PROTON [cytosol] + 0.25 Root_Pi [cytosol]. Root R 2KETOBUTYRYL-TRANS mc, no gene assigned.
- Root_2-OXOBUTANOATE [cytosol] + 0.25 Root_ATP [cytosol] => Root_2-OXOBUTANOATE [compartment p] + 0.25 Root_ADP [cytosol] + 0.25 Root_PROTON [cytosol] + 0.25 Root_Pi [cytosol]. Root R 2OXOBUT-TRANS cp, no gene assigned.